One subsystem of AGORA2 Citrobacter freundii GTC 09479, a genome-scale metabolic model of Citrobacter freundii GTC 09479, version 2.01: 3 reactions and 2 genes.

reaction | equation | compartment | EC | gene rule | PMID
2-Methylbenzaldehyde: NADP+ Oxidoreductase | 2-Methylbenzaldehyde + H2O + NADP+ <-> 2-Methylbenzoic acid + 2 H+ + NADPH | cytosol | - | epd [WP_003027035.1] | -
2-Hydroxy-6-oxo-7-methylocta-2,4-dienoate acylhydrolase | 2-Hydroxy-6-oxo-7-methylocta-2,4-dienoate + H2O <-> H+ + Isobutyrate, 2-Methylpropanoate + 2-Oxopent-4-enoate | cytosol | - | H262_RS18110 | -
2-hydroxymuconic semi-aldehyde (m-xylene) | Acetate + H+ + 2-Oxopent-4-enoate <-> 2-Hydroxy-6-oxo-hept-2,4-dienoate + H2O | cytosol | - | H262_RS18110 | -

Subsystem: Xylene degradation